A KEGG organism pathway
Organism: Cellulomonas wangleii (Prokaryotes > Bacteria > Actinomycetota > Cellulomonas)
The steps and any description are KEGG's general ones. This genome's genes are matched to them by orthology.

## Reaction sequence 1 (genes listed for only part of it)
1) Palmitoyl-CoA => trans-Hexadec-2-enoyl-CoA. Palmitoyl-CoA + FAD <=> trans-Hexadec-2-enoyl-CoA + FADH2 (R01279, EC 1.3.3.6, 1.3.8.7). Catalysed by acyl-CoA oxidase: KG103_14975; acyl-CoA dehydrogenase: KG103_18375.
2) trans-Hexadec-2-enoyl-CoA <=> (S)-3-Hydroxyhexadecanoyl-CoA. Reaction R04738. No gene is listed for this step.
3) (S)-3-Hydroxyhexadecanoyl-CoA <=> 3-Oxopalmitoyl-CoA. Reaction R04737. No gene is listed for this step.
4) 3-Oxopalmitoyl-CoA <=> Tetradecanoyl-CoA + Acetyl-CoA. Tetradecanoyl-CoA + Acetyl-CoA <=> CoA + 3-Oxopalmitoyl-CoA (R03991, EC 2.3.1.16). Catalysed by acetyl-CoA acyltransferase: KG103_08695.
5) Tetradecanoyl-CoA => trans-Tetradec-2-enoyl-CoA. Tetradecanoyl-CoA + FAD <=> trans-Tetradec-2-enoyl-CoA + FADH2 (R03990, EC 1.3.3.6, 1.3.8.7). Catalysed by acyl-CoA oxidase: KG103_14975; acyl-CoA dehydrogenase: KG103_18375.
6) trans-Tetradec-2-enoyl-CoA <=> (S)-3-Hydroxytetradecanoyl-CoA. Reaction R04740. No gene is listed for this step.
7) (S)-3-Hydroxytetradecanoyl-CoA <=> 3-Oxotetradecanoyl-CoA. Reaction R04739. No gene is listed for this step.
8) 3-Oxotetradecanoyl-CoA <=> Lauroyl-CoA + Acetyl-CoA. Lauroyl-CoA + Acetyl-CoA <=> CoA + 3-Oxotetradecanoyl-CoA (R03858, EC 2.3.1.16). Catalysed by acetyl-CoA acyltransferase: KG103_08695.
9) Lauroyl-CoA => 2-trans-Dodecenoyl-CoA. Lauroyl-CoA + FAD <=> 2-trans-Dodecenoyl-CoA + FADH2 (R03857, EC 1.3.3.6, 1.3.8.7). Catalysed by acyl-CoA oxidase: KG103_14975; acyl-CoA dehydrogenase: KG103_18375.
10) 2-trans-Dodecenoyl-CoA <=> (S)-3-Hydroxydodecanoyl-CoA. Reaction R04170. No gene is listed for this step.
11) (S)-3-Hydroxydodecanoyl-CoA <=> 3-Oxododecanoyl-CoA. Reaction R04741. No gene is listed for this step.
12) 3-Oxododecanoyl-CoA <=> Decanoyl-CoA + Acetyl-CoA. Decanoyl-CoA + Acetyl-CoA <=> CoA + 3-Oxododecanoyl-CoA (R04742, EC 2.3.1.16). Catalysed by acetyl-CoA acyltransferase: KG103_08695.
13) Decanoyl-CoA => trans-Dec-2-enoyl-CoA. Decanoyl-CoA + FAD <=> trans-Dec-2-enoyl-CoA + FADH2 (R04754, EC 1.3.3.6, 1.3.8.7). Catalysed by acyl-CoA oxidase: KG103_14975; acyl-CoA dehydrogenase: KG103_18375.
14) trans-Dec-2-enoyl-CoA <=> (S)-Hydroxydecanoyl-CoA. Reaction R04744. No gene is listed for this step.
15) (S)-Hydroxydecanoyl-CoA <=> 3-Oxodecanoyl-CoA. Reaction R04743. No gene is listed for this step.
16) 3-Oxodecanoyl-CoA <=> Octanoyl-CoA + Acetyl-CoA. Octanoyl-CoA + Acetyl-CoA <=> CoA + 3-Oxodecanoyl-CoA (R03778, EC 2.3.1.16). Catalysed by acetyl-CoA acyltransferase: KG103_08695.
17) Octanoyl-CoA => trans-Oct-2-enoyl-CoA. Octanoyl-CoA + FAD <=> trans-Oct-2-enoyl-CoA + FADH2 (R03777, EC 1.3.3.6, 1.3.8.7). Catalysed by acyl-CoA oxidase: KG103_14975; acyl-CoA dehydrogenase: KG103_18375.
18) trans-Oct-2-enoyl-CoA <=> (S)-3-Hydroxyoctanoyl-CoA. Reaction R04746. No gene is listed for this step.
19) (S)-3-Hydroxyoctanoyl-CoA <=> 3-Oxooctanoyl-CoA. Reaction R04745. No gene is listed for this step.
20) 3-Oxooctanoyl-CoA <=> Hexanoyl-CoA + Acetyl-CoA. Hexanoyl-CoA + Acetyl-CoA <=> CoA + 3-Oxooctanoyl-CoA (R04747, EC 2.3.1.16). Catalysed by acetyl-CoA acyltransferase: KG103_08695.
21) Hexanoyl-CoA => trans-Hex-2-enoyl-CoA. Hexanoyl-CoA + FAD <=> trans-Hex-2-enoyl-CoA + FADH2 (R04751, EC 1.3.3.6, 1.3.8.7). Catalysed by acyl-CoA oxidase: KG103_14975; acyl-CoA dehydrogenase: KG103_18375.
22) trans-Hex-2-enoyl-CoA <=> (S)-Hydroxyhexanoyl-CoA. Reaction R04749. No gene is listed for this step.
23) (S)-Hydroxyhexanoyl-CoA <=> 3-Oxohexanoyl-CoA. Reaction R04748. No gene is listed for this step.
24) 3-Oxohexanoyl-CoA <=> Butanoyl-CoA + Acetyl-CoA. Acetyl-CoA + Butanoyl-CoA <=> CoA + 3-Oxohexanoyl-CoA (R01177, EC 2.3.1.16, 2.3.1.9). Catalysed by acetyl-CoA C-acetyltransferase: KG103_14985, KG103_18350; acetyl-CoA acyltransferase: KG103_08695.
25) Butanoyl-CoA <=> Crotonoyl-CoA. Butanoyl-CoA + FAD <=> FADH2 + Crotonoyl-CoA (R01175, EC 1.3.3.6, 1.3.8.7). Catalysed by acyl-CoA oxidase: KG103_14975; acyl-CoA dehydrogenase: KG103_18375.
26) Crotonoyl-CoA <=> (S)-3-Hydroxybutanoyl-CoA. Reaction R03026. No gene is listed for this step.
27) (S)-3-Hydroxybutanoyl-CoA <=> Acetoacetyl-CoA. Reaction R01975. No gene is listed for this step.
28) Acetoacetyl-CoA <=> Acetyl-CoA. 2 Acetyl-CoA <=> CoA + Acetoacetyl-CoA (R00238, EC 2.3.1.16, 2.3.1.9). Catalysed by acetyl-CoA C-acetyltransferase: KG103_14985, KG103_18350; acetyl-CoA acyltransferase: KG103_08695.

## Reaction sequence 2 (genes listed for only part of it)
1) Acetyl-CoA => Malonyl-CoA. ATP + Acetyl-CoA + HCO3- <=> ADP + Orthophosphate + Malonyl-CoA (R00742, EC 6.4.1.2). Catalysed by acetyl-CoA/propionyl-CoA/long-chain acyl-CoA carboxylase, biotin carboxylase, biotin carboxyl carrier protein: KG103_05380.
2) Malonyl-CoA => Malonyl-[acyl-carrier protein]. Malonyl-CoA + Acyl-carrier protein <=> CoA + Malonyl-[acyl-carrier protein] (R01626, EC 2.3.1.39). Catalysed by [acyl-carrier-protein] S-malonyltransferase: KG103_11000.
3) From the substrate of step 1: Acetyl-CoA => Acetyl-[acyl-carrier protein]. Reaction R01624. No gene is listed for this step.
4) Acetyl-[acyl-carrier protein] + Malonyl-[acyl-carrier protein] => Acetoacetyl-[acp]. Acetyl-[acyl-carrier protein] + Malonyl-[acyl-carrier protein] <=> Acetoacetyl-[acp] + CO2 + Acyl-carrier protein (R04355, EC 2.3.1.179). Catalysed by 3-oxoacyl-[acyl-carrier-protein] synthase II: KG103_11015.
  Alternative to steps 3-4: Acetyl-CoA + Malonyl-[acyl-carrier protein] => Acetoacetyl-[acp]. Acetyl-CoA + Malonyl-[acyl-carrier protein] <=> Acetoacetyl-[acp] + CoA + CO2 (R10707, EC 2.3.1.180). Catalysed by 3-oxoacyl-[acyl-carrier-protein] synthase III: KG103_11005.

## Further reactions
  Acetoacetyl-[acp] => (3R)-3-Hydroxybutanoyl-[acyl-carrier protein]. (3R)-3-Hydroxybutanoyl-[acyl-carrier protein] + NADP+ <=> Acetoacetyl-[acp] + NADPH + H+ (R04533, EC 1.1.1.100). Catalysed by 3-oxoacyl-[acyl-carrier protein] reductase: fabG (KG103_00660), KG103_01240, KG103_14990, fabG (KG103_18335).
  Butyryl-[acp] + Malonyl-[acyl-carrier protein] => 3-Oxohexanoyl-[acp]. Butyryl-[acp] + Malonyl-[acyl-carrier protein] <=> 3-Oxohexanoyl-[acp] + CO2 + Acyl-carrier protein (R04952, EC 2.3.1.179). Catalysed by 3-oxoacyl-[acyl-carrier-protein] synthase II: KG103_11015.
  3-Oxohexanoyl-[acp] => (3R)-3-Hydroxyhexanoyl-[acyl-carrier protein]. (3R)-3-Hydroxyhexanoyl-[acyl-carrier protein] + NADP+ <=> 3-Oxohexanoyl-[acp] + NADPH + H+ (R04953, EC 1.1.1.100). Catalysed by 3-oxoacyl-[acyl-carrier protein] reductase: fabG, KG103_01240, KG103_14990.
  Hexanoyl-[acp] + Malonyl-[acyl-carrier protein] => 3-Oxooctanoyl-[acp]. Hexanoyl-[acp] + Malonyl-[acyl-carrier protein] <=> 3-Oxooctanoyl-[acp] + CO2 + Acyl-carrier protein (R04957, EC 2.3.1.179). Catalysed by 3-oxoacyl-[acyl-carrier-protein] synthase II: KG103_11015.
  3-Oxooctanoyl-[acp] => (3R)-3-Hydroxyoctanoyl-[acyl-carrier protein]. (3R)-3-Hydroxyoctanoyl-[acyl-carrier protein] + NADP+ <=> 3-Oxooctanoyl-[acp] + NADPH + H+ (R04536, EC 1.1.1.100). Catalysed by 3-oxoacyl-[acyl-carrier protein] reductase: fabG, KG103_01240, KG103_14990.
  Octanoyl-[acp] + Malonyl-[acyl-carrier protein] => 3-Oxodecanoyl-[acp]. Octanoyl-[acp] + Malonyl-[acyl-carrier protein] <=> 3-Oxodecanoyl-[acp] + CO2 + Acyl-carrier protein (R04960, EC 2.3.1.179). Catalysed by 3-oxoacyl-[acyl-carrier-protein] synthase II: KG103_11015.
  3-Oxodecanoyl-[acp] => (3R)-3-Hydroxydecanoyl-[acyl-carrier protein]. (3R)-3-Hydroxydecanoyl-[acyl-carrier protein] + NADP+ <=> 3-Oxodecanoyl-[acp] + NADPH (R04534, EC 1.1.1.100). Catalysed by 3-oxoacyl-[acyl-carrier protein] reductase: fabG, KG103_01240, KG103_14990.
  Decanoyl-[acp] + Malonyl-[acyl-carrier protein] => 3-Oxododecanoyl-[acp]. Decanoyl-[acp] + Malonyl-[acyl-carrier protein] <=> 3-Oxododecanoyl-[acp] + CO2 + Acyl-carrier protein (R04963, EC 2.3.1.179). Catalysed by 3-oxoacyl-[acyl-carrier-protein] synthase II: KG103_11015.
  3-Oxododecanoyl-[acp] => (3R)-3-Hydroxydodecanoyl-[acyl-carrier protein]. (3R)-3-Hydroxydodecanoyl-[acyl-carrier protein] + NADP+ <=> 3-Oxododecanoyl-[acp] + NADPH + H+ (R04964, EC 1.1.1.100). Catalysed by 3-oxoacyl-[acyl-carrier protein] reductase: fabG, KG103_01240, KG103_14990.
  Dodecanoyl-[acyl-carrier protein] + Malonyl-[acyl-carrier protein] => 3-Oxotetradecanoyl-[acp]. Dodecanoyl-[acyl-carrier protein] + Malonyl-[acyl-carrier protein] <=> 3-Oxotetradecanoyl-[acp] + CO2 + Acyl-carrier protein (R04726, EC 2.3.1.179). Catalysed by 3-oxoacyl-[acyl-carrier-protein] synthase II: KG103_11015.
  3-Oxotetradecanoyl-[acp] => (3R)-3-Hydroxytetradecanoyl-[acyl-carrier protein]. (3R)-3-Hydroxytetradecanoyl-[acyl-carrier protein] + NADP+ <=> 3-Oxotetradecanoyl-[acp] + NADPH + H+ (R04566, EC 1.1.1.100). Catalysed by 3-oxoacyl-[acyl-carrier protein] reductase: fabG, KG103_01240, KG103_14990.
  Tetradecanoyl-[acp] + Malonyl-[acyl-carrier protein] => 3-Oxohexadecanoyl-[acp]. Tetradecanoyl-[acp] + Malonyl-[acyl-carrier protein] <=> 3-Oxohexadecanoyl-[acp] + CO2 + Acyl-carrier protein (R04968, EC 2.3.1.179). Catalysed by 3-oxoacyl-[acyl-carrier-protein] synthase II: KG103_11015.
  3-Oxohexadecanoyl-[acp] => (3R)-3-Hydroxypalmitoyl-[acyl-carrier protein]. (3R)-3-Hydroxypalmitoyl-[acyl-carrier protein] + NADP+ <=> 3-Oxohexadecanoyl-[acp] + NADPH + H+ (R04543, EC 1.1.1.100). Catalysed by 3-oxoacyl-[acyl-carrier protein] reductase: fabG, KG103_01240, KG103_14990.
  (6Z,9Z,12Z,15Z,18Z,21Z)-Tetracosahexaenoyl-CoA => (2E,6Z,9Z,12Z,15Z,18Z,21Z)-Tetracosaheptaenoyl-CoA. (6Z,9Z,12Z,15Z,18Z,21Z)-Tetracosahexaenoyl-CoA + Oxygen <=> (2E,6Z,9Z,12Z,15Z,18Z,21Z)-Tetracosaheptaenoyl-CoA + Hydrogen peroxide (R07934, EC 1.3.3.6). Catalysed by acyl-CoA oxidase: KG103_14975.
  (6Z,9Z,12Z,15Z,18Z)-Tetracosapentaenoyl-CoA => (2E,6Z,9Z,12Z,15Z,18Z)-Tetracosahexaenoyl-CoA. (6Z,9Z,12Z,15Z,18Z)-Tetracosapentaenoyl-CoA + Oxygen <=> (2E,6Z,9Z,12Z,15Z,18Z)-Tetracosahexaenoyl-CoA + Hydrogen peroxide (R07950, EC 1.3.3.6). Catalysed by acyl-CoA oxidase: KG103_14975.
  Hexadecanoic acid => Palmitoyl-CoA. ATP + Hexadecanoic acid + CoA <=> AMP + Palmitoyl-CoA + Diphosphate (R01280, EC 6.2.1.3). Catalysed by long-chain-fatty-acid---CoA ligase: KG103_06100, KG103_07105, KG103_10620, KG103_18380.
  Hexadecanoyl-[acp] => 3-Oxostearoyl-[acp]. Hexadecanoyl-[acp] + Malonyl-[acyl-carrier protein] <=> 3-Oxostearoyl-[acp] + Acyl-carrier protein + CO2 (R07762, EC 2.3.1.179). Catalysed by 3-oxoacyl-[acyl-carrier-protein] synthase II: KG103_11015.
  3-Oxostearoyl-[acp] => (3R)-3-Hydroxyoctadecanoyl-[acyl-carrier protein]. 3-Oxostearoyl-[acp] + NADPH + H+ <=> (3R)-3-Hydroxyoctadecanoyl-[acyl-carrier protein] + NADP+ (R07763, EC 1.1.1.100). Catalysed by 3-oxoacyl-[acyl-carrier protein] reductase: fabG, KG103_01240, KG103_14990.

Name of this pathway: Fatty acid metabolism - Cellulomonas wangleii
KEGG pathway cwan01212
Class: Pathway map

## Modules complete in this genome
  beta-Oxidation, acyl-CoA synthesis (M00086)
